One subsystem of AGORA2 Escherichia coli 3003, a genome-scale metabolic model of Escherichia coli 3003, version 2.01: 26 reactions and 46 genes.

- Citrate <-> cis-Aconitate + H2O in the cytosol. aconitase (half-reaction A, Citrate hydro-lyase) (EC 4.2.1.3), encoded by EC3003_RS00960 or (EC3003_RS05485 and EC3003_RS05485).
- cis-Aconitate + H2O <-> Isocitrate in the cytosol. aconitase (half-reaction B, Isocitrate hydro-lyase) (EC 4.2.1.3), encoded by EC3003_RS00960 or (EC3003_RS05485 and EC3003_RS05485).
- Isocitrate + NAD+ -> 2-Oxoglutarate + CO2 + NADH in the cytosol. isocitrate dehydrogenase NAD irreversible, no gene assigned.
- 2-Oxoglutarate + H+ + Thiamine diphosphate -> 3-Carboxy-1-hydroxypropyl-ThPP + CO2 in the cytosol. 2-oxoglutarate dehydrogenase (EC 1.2.4.2), encoded by 869692.4.362_13.peg or 869692.4.363_12.peg or 869692.4.364_11.peg or 869692.4.4075_12.peg or 869692.4.4076_11.peg or 869692.4.4635_13.peg.
- 3-Carboxy-1-hydroxypropyl-ThPP + lipoamide <-> S-Succinyldihydrolipoamide + Thiamine diphosphate in the cytosol. 3-Carboxy-1-hydroxypropyl-ThPP:lipoamide (EC 1.2.4.2), encoded by 869692.4.362_13.peg or 869692.4.363_12.peg or 869692.4.364_11.peg or 869692.4.4075_12.peg or 869692.4.4076_11.peg or 869692.4.4635_13.peg.
- Isocitrate + NADP+ -> 2-Oxoglutarate + CO2 + NADPH in the cytosol. Isocitrate Dehydrogenase (NADP) (EC 1.1.1.42), encoded by 869692.4.3809_7.peg.
- Isocitrate -> glyoxylate + Succinate in the cytosol. Isocitrate lyase (EC 4.1.3.1), encoded by 869692.4.474_41.peg.
- FAD + Succinate -> FADH2 + Fumarate in the cytosol. succinate dehydrogenase, no gene assigned.
- Fumarate + Menaquinol 8 -> Menaquinone 8 + Succinate in the cytosol. fumarate reductase (EC 1.3.99.1), encoded by 869692.4.242_24.peg or 869692.4.243_26.peg.
- L-malate + Menaquinone 8 -> Menaquinol 8 + Oxaloacetate in the cytosol. Malate dehydrogenase (menaquinone 8 as acceptor) (EC 1.1.5.4), encoded by 869692.4.2362_40.peg.
- L-malate + NAD+ <-> H+ + NADH + Oxaloacetate in the cytosol. Malate Dehydrogenase (EC 1.1.1.299, 1.1.1.37), encoded by 869692.4.1314_38.peg or 869692.4.1528_38.peg or 869692.4.3010_38.peg or 869692.4.358_38.peg.
- ITP(3-) + Oxaloacetate -> CO2 + IDP(3-) + Phosphoenolpyruvate in the cytosol. ITP oxaloacetate carboxy lyase adding ITP phosphoenolpyruvate forming, irreversible, encoded by EC3003_RS18560 or WP_000050149.1.
- Citrate + CoA + H+ <-> Acetyl-CoA + H2O + Oxaloacetate in the cytosol. Oxaloacetate synthase, reversible (EC 2.3.3.1, 2.3.3.3, 4.1.3.7), encoded by 869692.4.4083.peg.
- ATP + Oxaloacetate -> ADP + CO2 + Phosphoenolpyruvate in the cytosol. phosphoenolpyruvate carboxykinase (EC 4.1.1.49), encoded by EC3003_RS17350.
- Menaquinone 8 + Succinate -> Fumarate + Menaquinol 8 in the cytosol. succinate dehydrogenase (irreversible) (menaquinone8), encoded by 869692.4.4080_33.peg or 869692.4.4081_29.peg.
- 2-Demethylmenaquinol 8 + Fumarate -> 2-Demethylmenaquinone 8 + Succinate in the cytosol. fumarate reductase (EC 1.3.99.1), encoded by 869692.4.242_24.peg or 869692.4.243_26.peg.
- Ubiquinone-8 + Succinate -> Fumarate + Ubiquinol-8 in the cytosol. succinate dehydrogenase (irreversible) (EC 1.3.5.2), encoded by 869692.4.4080_33.peg or 869692.4.4081_29.peg.
- Fumarate + Ubiquinol-8 -> Ubiquinone-8 + Succinate in the cytosol. fumarate reductase (EC 1.3.99.1), no gene assigned.
- ATP + CoA + Succinate <-> ADP + phosphate + Succinyl-CoA in the cytosol. succinyl-CoA synthetase (ADP-forming) (EC 6.2.1.5), encoded by 869692.4.360_20.peg or 869692.4.361_21.peg or 869692.4.4073_20.peg or 869692.4.4074_21.peg.
- dihydrolipoamide + Succinyl-CoA -> S-Succinyldihydrolipoamide + CoA in the cytosol. succinyl-CoA:enzyme N6-(dihydrolipoyl)lysine S-succinyltransferase, irreversible, encoded by 869692.4.362_13.peg or 869692.4.363_12.peg or 869692.4.364_11.peg or 869692.4.4075_12.peg or 869692.4.4076_11.peg or 869692.4.4635_13.peg.
- Fumarate + H2O <-> L-malate in the cytosol. Fumarase (EC 4.2.1.2), encoded by 869692.4.257_36.peg or 869692.4.275_35.peg or 869692.4.3393_34.peg or 869692.4.3394_36.peg.
- FAD + L-malate -> FADH2 + Oxaloacetate in the cytosol. (S)-Malate:FAD oxidoreductase, irreversible, encoded by WP_000758092.1 or EC3003_RS11660.
- L-malate + Ubiquinone-8 -> Oxaloacetate + Ubiquinol-8 in the cytosol. Malate dehydrogenase (ubiquinone 8 as acceptor) (EC 1.1.5.4), encoded by 869692.4.2362_40.peg.
- L-malate + NAD+ -> CO2 + NADH + Pyruvate in the cytosol. malic enzyme (NAD) (EC 1.1.1.38), encoded by EC3003_RS06200 or WP_000433486.1.
- Citrate -> Acetate + Oxaloacetate in the cytosol. Citrate Lyase (EC 4.1.3.6), encoded by EC3003_RS03180 or EC3003_RS03175 or EC3003_RS03185.
- FADH2 + Ubiquinone-8 <-> FAD + Ubiquinol-8 in the cytosol. succinate dehyrdogenase (EC 1.3.99.1), encoded by ((EC3003_RS21840 or EC3003_RS03610) and (WP_000775540.1 or EC3003_RS03605 or EC3003_RS21845 or EC3003_RS22090)) or EC3003_RS0224825 or EC3003_RS03600.

Genes: 869692.4.362_13.peg, 869692.4.363_12.peg, 869692.4.364_11.peg, 869692.4.4075_12.peg, 869692.4.4076_11.peg, 869692.4.4635_13.peg, EC3003_RS00960, EC3003_RS05485, EC3003_RS03180, EC3003_RS03175, EC3003_RS03185, 869692.4.242_24.peg, 869692.4.243_26.peg, 869692.4.257_36.peg, 869692.4.275_35.peg, 869692.4.3393_34.peg, 869692.4.3394_36.peg, 869692.4.3809_7.peg, 869692.4.474_41.peg, WP_000758092.1, EC3003_RS11660, 869692.4.1314_38.peg, 869692.4.1528_38.peg, 869692.4.3010_38.peg, 869692.4.358_38.peg, 869692.4.2362_40.peg, EC3003_RS06200, WP_000433486.1, EC3003_RS18560, WP_000050149.1, 869692.4.4083.peg, EC3003_RS17350, EC3003_RS21840, EC3003_RS03610, WP_000775540.1, EC3003_RS03605, EC3003_RS21845, EC3003_RS22090, EC3003_RS0224825, EC3003_RS03600, 869692.4.4080_33.peg, 869692.4.4081_29.peg, 869692.4.360_20.peg, 869692.4.361_21.peg, 869692.4.4073_20.peg, 869692.4.4074_21.peg

Subsystem: Citric acid cycle